TBE6-bin-01 (celawson87/reverseEcology): Folate biosynthesis
Organism: an organism or community that the file does not name
11 reactions and 6 genes.
The model file names no subsystems; reactions are grouped by the subsystem or pathway that their identifiers have in BiGG, VMH, KEGG or MetaCyc, so a group may be only a fragment of its pathway.

reaction | equation | compartment | EC | gene rule | PMID
rxn02504_c: 2 amino 4 hydroxy 6 D erythro 1 2 3 trihydroxypropyl 7 8 dihydropteridine glycolaldehyde lyase | Dihydroneopterin ⇌ Glycolaldehyde + 6-hydroxymethyl dihydropterin | cytosol | 4.1.2.25 | TBE6-bin-01_CDS_1956 | -
rxn02503_c: ATP 2 amino 4 hydroxy 6 hydroxymethyl 7 8 dihydropteridine 6 pyrophosphotransferase | ATP + 6-hydroxymethyl dihydropterin ⇌ AMP + H+ + 2-Amino-4-hydroxy-6-hydroxymethyl-7-8-dihydropteridinediphosphate | cytosol | 2.7.6.3 | TBE6-bin-01_CDS_1957 | -
rxn02201_c: 2 amino 4 hydroxy 6 hydroxymethyl 7 8 dihydropteridine diphosphate 4 aminobenzoate 2 amino 4 hydroxydihydropteridine 6 methenyltransferase | ABEE + 2-Amino-4-hydroxy-6-hydroxymethyl-7-8-dihydropteridinediphosphate → PPi + H+ + Dihydropteroate | cytosol | 2.5.1.15 | TBE6-bin-01_CDS_1955 | -
rxn02200_c: 2 amino 4 hydroxy 6 hydroxymethyl 7 8 dihydropteridine 4 aminobenzoate 2 amino 4 hydroxydihydropteridine 6 methenyltransferase | ABEE + 6-hydroxymethyl dihydropterin ⇌ H2O + Dihydropteroate | cytosol | 2.5.1.15 | TBE6-bin-01_CDS_1955 | -
rxn01603_c: 7,8-dihydropteroate:L-glutamate ligase (ADP-forming) | ATP + L-Glutamate + Dihydropteroate → ADP + Phosphate + H+ + Dihydrofolate | cytosol | 6.3.2.12, 6.3.2.17 | TBE6-bin-01_CDS_1693 and TBE6-bin-01_CDS_1693 | -
rxn01257_c: chorismate:L-glutamine aminotransferase | L-Glutamine + Chorismate ⇌ L-Glutamate + ADC | cytosol | 2.6.1.85 | TBE6-bin-01_CDS_2681 or TBE6-bin-01_CDS_2681 | -
rxn00689_c: Tetrahydrofolate:L-glutamate gamma-ligase (ADP-forming) | ATP + L-Glutamate + Tetrahydrofolate → ADP + Phosphate + H+ + THF-L-glutamate | cytosol | 6.3.2.17 | TBE6-bin-01_CDS_1693 and TBE6-bin-01_CDS_1693 | -
rxn00302_c: GTP 8 9 hydrolase | H2O + GTP → Formamidopyrimidine nucleoside triphosphate | cytosol | 3.5.4.16 | TBE6-bin-01_CDS_1954 | -
rxn03419_c: formamidopyrimidine nucleoside triphosphate amidohydrolase | H2O + Formamidopyrimidine nucleoside triphosphate ⇌ Formate + H+ + 2,5-Diaminopyrimidine nucleoside triphosphate | cytosol | 3.5.4.16 | TBE6-bin-01_CDS_1954 | -
rxn03421_c: 2 5 Diaminopyrimidine nucleoside triphosphate mutase | 2,5-Diaminopyrimidine nucleoside triphosphate ⇌ 2,5-Diamino-6-(5'-triphosphoryl-3',4'-trihydroxy-2'-oxopentyl)- amino-4-oxopyrimidine | cytosol | 3.5.4.16 | TBE6-bin-01_CDS_1954 | -
rxn03174_c: 2 Amino 4 hydroxy 6 erythro 1 2 3 trihydroxypropyl dihydropteridine triphosphate hydrolase | 2,5-Diamino-6-(5'-triphosphoryl-3',4'-trihydroxy-2'-oxopentyl)- amino-4-oxopyrimidine → H2O + 7,8-Dihydroneopterin 3'-triphosphate | cytosol | 3.5.4.16 | TBE6-bin-01_CDS_1954 | -